Butirosin and neomycin biosynthesis in Gardnerella vaginalis (strain ATCC 14019 / 317)
Subsystem of Path2Models BMID000000141481, a genome-scale metabolic model of Gardnerella vaginalis (strain ATCC 14019 / 317). It holds 1 reaction and 1 gene.
The model assigns no subsystems; reactions are grouped by the KEGG pathway of their KEGG reaction, so a group may be only a fragment of its pathway. Arrows are two-way because the pipeline did not curate directions.

1. ATP:D-glucose 6-phosphotransferase, EC 2.7.1.1, 2.7.1.2
   H(+) + beta-D-glucose 6-phosphate(2-) + ADP ⇌ ATP + D-glucopyranose  (intracellular)
   Genes: HMPREF0421_20174